Toluene degradation in an organism or community that the file does not name
Subsystem of S8_minglc_871_04-11-2021 (andreas-wagner-uzh/community-assembly-2022), a genome-scale metabolic model of an organism or community that the file does not name. It holds 4 reactions.
The model file names no subsystems; reactions are grouped by the subsystem or pathway that their identifiers have in BiGG, VMH, KEGG or MetaCyc, so a group may be only a fragment of its pathway.

- H2O + NAD + p-Hydroxybenzaldehyde ⇌ NADH + H+ + 4hbz in the cytosol. 4-hydroxybenzaldehyde:NAD+ oxidoreductase, no gene assigned.
- H2O + NADP + p-Hydroxybenzaldehyde ⇌ NADPH + H+ + 4hbz in the cytosol. 4-Hydroxybenzaldehyde:NADP+ oxidoreductase, no gene assigned.
- H2O + NAD + Benzaldehyde → NADH + H+ + Benzoate in the cytosol. Benzaldehyde:NAD+ oxidoreductase, no gene assigned.
- H2O + NAD + Benzaldehyde ⇌ NADH + H+ + Benzoate in the cytosol. Benzaldehyde:NAD+ oxidoreductase, no gene assigned.